AGORA2 Escherichia coli 97 0010: Butanoate metabolism
Organism: Escherichia coli 97 0010
8 reactions and 7 genes.

- (S)-3-hydroxybutanoyl-CoA(4-) <=> (R)-3-hydroxybutanoyl-CoA(4-) in the cytosol. (S)-3-Hydroxybutanoyl-coa[c] 3-epimerase (EC 5.1.2.3), encoded by (EC970010_RS16660 or EC970010_RS25550) or (EC970010_RS16660 or EC970010_RS25550). MetaNetX MNXR6494.
- Acetoacetyl-CoA + Acetate <=> Acetoacetate + Acetyl-CoA in the cytosol. Acetyl-CoA:acetoacetyl-CoA transferase, reversible (EC 2.8.3.8), encoded by EC970010_RS12570 and EC970010_RS12570. MetaNetX MNXR340.
- Acetate + Butanoyl-CoA <=> Acetyl-CoA + Butyrate in the cytosol. Acetyl-CoA:butyrate-CoA transferase, reversible (EC 2.8.3.8), encoded by EC970010_RS12570 and EC970010_RS12570. MetaNetX MNXR980.
- Flavin adenine dinucleotide oxidized + glutaryl-CoA(5-) + proton => crotonoyl-CoA(4-) + Carbon dioxide + Flavin adenine dinucleotide reduced in the cytosol. glutaryl-CoA dehydrogenase (EC 1.3.8.6), no gene assigned. MetaNetX MNXR83034.
- crotonoyl-CoA(4-) + proton + Nicotinamide adenine dinucleotide - reduced <=> Butanoyl-CoA + Nicotinamide adenine dinucleotide in the cytosol. acyl-CoA dehydrogenase (butanoyl-CoA) (EC 1.3.8.1), encoded by EC970010_RS01680. MetaNetX MNXR410.
- D-Malate + Nicotinamide adenine dinucleotide => Carbon dioxide + Nicotinamide adenine dinucleotide - reduced + Pyruvate in the cytosol. malate decarboxylating oxidoreductase (decarboxylating) (EC 1.1.1.83), encoded by EC970010_RS13140 and EC970010_RS13140. MetaNetX MNXR3382.
- Water + Nicotinamide adenine dinucleotide + Succinic semialdehyde <=> 2 proton + Nicotinamide adenine dinucleotide - reduced + Succinate in the cytosol. succinate-semialdehyde dehydrogenase (NAD), reversible (EC 1.2.1.16, 1.2.1.24), encoded by EC970010_RS11305. MetaNetX MNXR4909.
- Water + Nicotinamide adenine dinucleotide phosphate + Succinic semialdehyde <=> 2 proton + Nicotinamide adenine dinucleotide phosphate - reduced + Succinate in the cytosol. succinate-semialdehyde dehydrogenase (NADP), reversible (EC 1.2.1.16), encoded by EC970010_RS18570. MetaNetX MNXR4910.